iAF987 (SBRG/bigg_models_data), a genome-scale metabolic model of an organism or community that the file does not name: subsystems with one or two reactions

- 4-Hydroxy-benzyl alcohol [extra-organism] ⇌ 4-Hydroxy-benzyl alcohol [periplasm]. 4-hydroxy-benzyl alcohol transport via diffusion (extracellular to periplasm), encoded by Gmet_1832 or Gmet_2727.
Subsystem: Transport, Outer Membrane Porin

- Dihydroneopterin ⇌ 6-hydroxymethyl dihydropterin + Glycolaldehyde in the cytosol. dihydroneopterin aldolase reversible (EC 4.1.2.25), encoded by Gmet_0497.
- Glycine + H+ + Lipoylprotein → S-Aminomethyldihydrolipoylprotein + CO2 in the cytosol. glycine-cleavage complex (EC 1.4.4.2), encoded by Gmet_3154 and (Gmet_3152 and Gmet_3153).
Subsystem: Folate Metabolism

- ADPglucose → ADP + Glycogen + H+ in the cytosol. glycogen synthase (ADPGlc) (EC 2.4.1.21), encoded by Gmet_3175 or Gmet_0707.
- Glycogen + Phosphate → D-Glucose 1-phosphate in the cytosol. glycogen phosphorylase (EC 2.4.1.1), encoded by Gmet_0940 or Gmet_3159 or Gmet_2767.
Subsystem: Carbohydrate Metabolism